Lactobacillus fructivorans KCTC 3543 (Tjmoutinho/Lactobacillus): Alanine, aspartate and glutamate metabolism
Organism: Fructilactobacillus fructivorans
9 reactions and 8 genes.
The model file names no subsystems; reactions are grouped by the subsystem or pathway that their identifiers have in BiGG, VMH, KEGG or MetaCyc, so a group may be only a fragment of its pathway.

reaction | equation | compartment | EC | gene rule | PMID
rxn00509_c: Succinate-semialdehyde:NADP+ oxidoreductase | H2O + NADP + 4-Oxobutanoate → NADPH + Succinate + 2 H+ | cytosol | 1.2.1.16, 1.2.1.79 | 941770_._3_._peg_._650 | -
rxn00345_c: N-Acetyl-L-aspartate amidohydrolase | H2O + N-Acetyl-L-aspartate ⇌ Acetate + L-Aspartate | cytosol | 3.5.1.15 | 941770_._3_._peg_._1040 | -
rxn00416_c: L-aspartate:L-glutamine amido-ligase (AMP-forming) | H2O + ATP + L-Aspartate + L-Glutamine → PPi + AMP + L-Glutamate + 2 H+ + L-Asparagine | cytosol | 6.3.5.4 | 941770_._3_._peg_._492 | -
rxn00187_c: L-Glutamate:ammonia ligase (ADP-forming) | ATP + NH3 + L-Glutamate → ADP + Phosphate + L-Glutamine + H+ | cytosol | 6.3.1.2 | 941770_._3_._peg_._411 | -
rxn00260_c: L-Aspartate:2-oxoglutarate aminotransferase | 2-Oxoglutarate + L-Aspartate ⇌ L-Glutamate + Oxaloacetate | cytosol | 2.6.1.1 | 941770_._3_._peg_._1086 | -
rxn01434_c: L-Citrulline:L-aspartate ligase (AMP-forming) | ATP + L-Aspartate + Citrulline ⇌ PPi + AMP + 2 H+ + L-Argininosuccinate | cytosol | 6.3.4.5 | 941770_._3_._peg_._1355 | -
rxn00802_c: 2-(Nomega-L-arginino)succinate arginine-lyase (fumarate-forming) | L-Argininosuccinate ⇌ L-Arginine + Fumarate | cytosol | 4.3.2.1 | 941770_._3_._peg_._1354 | -
rxn00508_c: Succinate-semialdehyde:NAD+ oxidoreductase | H2O + NAD + 4-Oxobutanoate → NADH + Succinate + 2 H+ | cytosol | 1.2.1.16, 1.2.1.24 | 941770_._3_._peg_._650 | -
rxn00113_c: Carbon-dioxide:ammonia ligase (ADP-forming,carbamate-phosphorylating) | H2O + 2 ATP + CO2 + NH3 ⇌ 2 ADP + Phosphate + 3 H+ + Carbamoylphosphate | cytosol | 6.3.4.16, 6.3.4.16- | 941770_._3_._peg_._1203 | -